Path2Models BMID000000140240: Glutathione metabolism
Organism: Mycoplasma mycoides subsp. capri LC str. 95010
2 reactions and 2 genes.
The model assigns no subsystems; reactions are grouped by the KEGG pathway of their KEGG reaction, so a group may be only a fragment of its pathway. Arrows are two-way because the pipeline did not curate directions.

- H2O + L-cysteinylglycine <=> glycine + L-cysteine zwitterion in the intracellular. L-cysteinylglycine dipeptidase (EC 3.4.11.1, 3.4.11.2, 3.4.11.23, 3.4.13.-, 3.4.13.18, 3.4.13.3), encoded by MLC_1460 or MLC_1870. KEGG R00899.
- H2O + R-S-Cysteinylglycine <=> S-alkyl-L-cysteine + glycine in the intracellular. R04951 (EC 3.4.11.1, 3.4.11.2, 3.4.11.23, 3.4.13.-), encoded by MLC_1460 or MLC_1870. KEGG R04951.